A KEGG organism pathway
Organism: Azospirillum humicireducens (Prokaryotes > Bacteria > Alphaproteobacteria > Azospirillum) (part 5 of 10)
Genes are placed on KEGG's reference pathway by orthology. The organism may not use every step.

[Reaction sequence 69]
5. 2-Polyprenyl-6-hydroxyphenol <=> 2-Polyprenyl-6-methoxyphenol. 2-Polyprenyl-6-hydroxyphenol + S-Adenosyl-L-methionine <=> 2-Polyprenyl-6-methoxyphenol + S-Adenosyl-L-homocysteine (R08769, EC 2.1.1.222). Catalysed by 2-polyprenyl-6-hydroxyphenyl methylase / 3-demethylubiquinone-9 3-methyltransferase: A6A40_11445.
6. 2-Polyprenyl-6-methoxyphenol <=> 2-Methoxy-6-all-trans-polyprenyl-1,4-benzoquinol. 2-Polyprenyl-6-methoxyphenol + Oxygen <=> 2-Methoxy-6-all-trans-polyprenyl-1,4-benzoquinol + H2O (R12658, EC 1.14.13.-). Catalysed by 2-octaprenyl-6-methoxyphenol hydroxylase: A6A40_25435.
7. 2-Methoxy-6-all-trans-polyprenyl-1,4-benzoquinol <=> 5-Methoxy-2-methyl-3-(all-trans-polyprenyl)benzene-1,4-diol. S-Adenosyl-L-methionine + 2-Methoxy-6-all-trans-polyprenyl-1,4-benzoquinol <=> S-Adenosyl-L-homocysteine + 5-Methoxy-2-methyl-3-(all-trans-polyprenyl)benzene-1,4-diol (R09737, EC 2.1.1.201). Catalysed by demethylmenaquinone methyltransferase / 2-methoxy-6-polyprenyl-1,4-benzoquinol methylase: ubiE (A6A40_00375).
8. 5-Methoxy-2-methyl-3-(all-trans-polyprenyl)benzene-1,4-diol <=> 3-Demethylubiquinol. 5-Methoxy-2-methyl-3-(all-trans-polyprenyl)benzene-1,4-diol + Reduced acceptor + Oxygen <=> 3-Demethylubiquinol + Acceptor + H2O (R12067, EC 1.14.99.60). Catalysed by 3-demethoxyubiquinol 3-hydroxylase: A6A40_00935.
9. 3-Demethylubiquinol <=> Ubiquinol. S-Adenosyl-L-methionine + 3-Demethylubiquinol <=> S-Adenosyl-L-homocysteine + Ubiquinol (R12657, EC 2.1.1.64). Catalysed by 2-polyprenyl-6-hydroxyphenyl methylase / 3-demethylubiquinone-9 3-methyltransferase: A6A40_11445.

[Reaction sequence 70 (genes listed for only part of it)]
1. Acetyl-CoA <=> Acetoacetyl-CoA. Reaction R00238 (A6A40_09390, A6A40_19735, A6A40_28965, A6A40_29475, A6A40_27710), as in step 28 of reaction sequence 2.
2. Acetoacetyl-CoA <=> (R)-3-Hydroxybutanoyl-CoA. (R)-3-Hydroxybutanoyl-CoA + NADP+ <=> Acetoacetyl-CoA + NADPH + H+ (R01977, EC 1.1.1.36). Catalysed by acetoacetyl-CoA reductase: A6A40_09385.
3. (R)-3-Hydroxybutanoyl-CoA <=> Crotonoyl-CoA. (R)-3-Hydroxybutanoyl-CoA <=> Crotonoyl-CoA + H2O (R03027, EC 4.2.1.55). Catalysed by 3-hydroxybutyryl-CoA dehydratase: A6A40_02055.
4. Crotonoyl-CoA <=> (2S)-Ethylmalonyl-CoA. Reaction R09291. No gene is listed for this step.
5. (2S)-Ethylmalonyl-CoA <=> (2R)-Ethylmalonyl-CoA (R09979, EC 5.1.99.1). Catalysed by methylmalonyl-CoA/ethylmalonyl-CoA epimerase: mce.
6. (2R)-Ethylmalonyl-CoA <=> (2S)-Methylsuccinyl-CoA. Reaction R09292. No gene is listed for this step.
7. (2S)-Methylsuccinyl-CoA <=> 2-Methylfumaryl-CoA. Reaction R09293. No gene is listed for this step.
8. 2-Methylfumaryl-CoA <=> L-erythro-3-Methylmalyl-CoA. Reaction R05076. No gene is listed for this step.
9. L-erythro-3-Methylmalyl-CoA <=> Propanoyl-CoA + Glyoxylate. Reaction R00934. No gene is listed for this step.
10. Glyoxylate <=> L-Malyl-CoA. Reaction R00473. No gene is listed for this step.
11. L-Malyl-CoA <=> (S)-Malate. Reaction R10612. No gene is listed for this step.
12. From the product of step 9: Propanoyl-CoA <=> (S)-Methylmalonyl-CoA. Reaction R01859 (A6A40_28355, A6A40_28350), as in step 1 of reaction sequence 44.
13. (S)-Methylmalonyl-CoA <=> (R)-Methylmalonyl-CoA. Reaction R02765 (mce), as in step 2 of reaction sequence 44.
14. (R)-Methylmalonyl-CoA <=> Succinyl-CoA. Reaction R00833 (A6A40_28360), as in step 3 of reaction sequence 44.

[Reaction sequence 71 (genes listed for only part of it)]
1. Phenylacetic acid <=> Phenylacetyl-CoA. ATP + Phenylacetic acid + CoA <=> AMP + Diphosphate + Phenylacetyl-CoA (R02539, EC 6.2.1.30). Catalysed by phenylacetate-CoA ligase: A6A40_18715.
2. Phenylacetyl-CoA <=> 2-(1,2-Epoxy-1,2-dihydrophenyl)acetyl-CoA. Phenylacetyl-CoA + Oxygen + NADPH + H+ <=> 2-(1,2-Epoxy-1,2-dihydrophenyl)acetyl-CoA + H2O + NADP+ (R09838, EC 1.14.13.149). Catalysed by ring-1,2-phenylacetyl-CoA epoxidase subunit PaaA: A6A40_26745; ring-1,2-phenylacetyl-CoA epoxidase subunit PaaB: A6A40_26740; ring-1,2-phenylacetyl-CoA epoxidase subunit PaaC: paaI (A6A40_26735); ring-1,2-phenylacetyl-CoA epoxidase subunit PaaE: paaK (A6A40_26725).
3. 2-(1,2-Epoxy-1,2-dihydrophenyl)acetyl-CoA <=> 2-Oxepin-2(3H)-ylideneacetyl-CoA (R09837, EC 5.3.3.18). Catalysed by 2-(1,2-epoxy-1,2-dihydrophenyl)acetyl-CoA isomerase: A6A40_26715, A6A40_28960.
4. 2-Oxepin-2(3H)-ylideneacetyl-CoA <=> 3-Oxo-5,6-dehydrosuberyl-CoA semialdehyde. Reaction R09836. No gene is listed for this step.
5. 3-Oxo-5,6-dehydrosuberyl-CoA semialdehyde <=> 3-Oxo-5,6-dehydrosuberyl-CoA. Reaction R09820. No gene is listed for this step.
6. 3-Oxo-5,6-dehydrosuberyl-CoA <=> 5-Carboxy-2-pentenoyl-CoA. 3-Oxo-5,6-dehydrosuberyl-CoA + CoA <=> 5-Carboxy-2-pentenoyl-CoA + Acetyl-CoA (R09839, EC 2.3.1.223). Catalysed by 2-(1,2-epoxy-1,2-dihydrophenyl)acetyl-CoA isomerase: A6A40_26715, A6A40_28960.
7. 5-Carboxy-2-pentenoyl-CoA <=> (3S)-3-Hydroxyadipyl-CoA. 5-Carboxy-2-pentenoyl-CoA + H2O <=> (3S)-3-Hydroxyadipyl-CoA (R06942, EC 4.2.1.17). Catalysed by enoyl-CoA hydratase: A6A40_14595.
8. (3S)-3-Hydroxyadipyl-CoA <=> 3-Oxoadipyl-CoA. (3S)-3-Hydroxyadipyl-CoA + NAD+ <=> 3-Oxoadipyl-CoA + NADH + H+ (R06941, EC 1.1.1.157). Catalysed by 3-hydroxybutyryl-CoA dehydrogenase: A6A40_12980, A6A40_13950, paaC (A6A40_26710).
9. 3-Oxoadipyl-CoA <=> Succinyl-CoA. Succinyl-CoA + Acetyl-CoA <=> CoA + 3-Oxoadipyl-CoA (R00829, EC 2.3.1.16). Catalysed by acetyl-CoA acyltransferase: A6A40_27710.

[Reaction sequence 72 (genes listed for only part of it)]
1. Chorismate <=> 4-Hydroxybenzoate. Reaction R01302. No gene is listed for this step.
2. 4-Hydroxybenzoate + all-trans-Polyprenyl diphosphate <=> 4-Hydroxy-3-polyprenylbenzoate. Reaction R05000 (A6A40_02830), as in step 2 of reaction sequence 69.
3. 4-Hydroxy-3-polyprenylbenzoate <=> 2-Polyprenylphenol. Reaction R04985 (A6A40_09380, A6A40_06030), as in step 3 of reaction sequence 69.
4. 2-Polyprenylphenol <=> 2-Polyprenyl-6-hydroxyphenol. 2-Polyprenylphenol + Prephenate + Acceptor <=> 2-Polyprenyl-6-hydroxyphenol + Phenylpyruvate + CO2 + Reduced acceptor (R13439, EC 1.97.1.15). Catalysed by 2-(all-trans-polyprenyl)phenol 6-hydroxylase (prephenate) UbiU: A6A40_17895; 2-(all-trans-polyprenyl)phenol 6-hydroxylase (prephenate) UbiV: A6A40_17900.
5. 2-Polyprenyl-6-hydroxyphenol <=> 2-Polyprenyl-6-methoxyphenol. Reaction R08769 (A6A40_11445), as in step 5 of reaction sequence 69.
6. 2-Polyprenyl-6-methoxyphenol <=> 2-Methoxy-6-all-trans-polyprenyl-1,4-benzoquinol. 2-Polyprenyl-6-methoxyphenol + Prephenate + Acceptor <=> 2-Methoxy-6-all-trans-polyprenyl-1,4-benzoquinol + Phenylpyruvate + CO2 + Reduced acceptor (R13440, EC 1.97.1.15). Catalysed by 2-(all-trans-polyprenyl)phenol 6-hydroxylase (prephenate) UbiU: A6A40_17895; 2-(all-trans-polyprenyl)phenol 6-hydroxylase (prephenate) UbiV: A6A40_17900.
7. 2-Methoxy-6-all-trans-polyprenyl-1,4-benzoquinol <=> 5-Methoxy-2-methyl-3-(all-trans-polyprenyl)benzene-1,4-diol. Reaction R09737 (ubiE), as in step 7 of reaction sequence 69.
8. 5-Methoxy-2-methyl-3-(all-trans-polyprenyl)benzene-1,4-diol <=> 3-Demethylubiquinol. 5-Methoxy-2-methyl-3-(all-trans-polyprenyl)benzene-1,4-diol + Prephenate + Acceptor <=> 3-Demethylubiquinol + Phenylpyruvate + CO2 + Reduced acceptor (R13441, EC 1.97.1.15). Catalysed by 2-(all-trans-polyprenyl)phenol 6-hydroxylase (prephenate) UbiU: A6A40_17895; 2-(all-trans-polyprenyl)phenol 6-hydroxylase (prephenate) UbiV: A6A40_17900.
9. 3-Demethylubiquinol <=> Ubiquinol. Reaction R12657 (A6A40_11445), as in step 9 of reaction sequence 69.

[Reaction sequence 73 (genes listed for only part of it)]
1. Glycine <=> L-Serine. Reaction R00945 (glyA), as in step 4 of reaction sequence 14.
2. L-Serine <=> Hydroxypyruvate. Reaction R00588. No gene is listed for this step.
3. Hydroxypyruvate <=> D-Glycerate. D-Glycerate + NAD+ <=> Hydroxypyruvate + NADH + H+ (R01388, EC 1.1.1.26, 1.1.1.29, 1.1.1.81). Catalysed by glyoxylate reductase: A6A40_11000; glycerate dehydrogenase: A6A40_16790; glyoxylate/hydroxypyruvate reductase: A6A40_00365, A6A40_18595.
4. D-Glycerate <=> 2-Phospho-D-glycerate. D-Glycerate + ATP <=> 2-Phospho-D-glycerate + ADP (R08572, EC 2.7.1.165). Catalysed by glycerate 2-kinase: A6A40_16785, A6A40_22265, A6A40_22315, A6A40_26530.
5. 2-Phospho-D-glycerate <=> Phosphoenolpyruvate. Reaction R00658 (A6A40_15185, A6A40_21795), as in step 9 of reaction sequence 8.
6. Phosphoenolpyruvate <=> Oxaloacetate. Orthophosphate + Oxaloacetate <=> H2O + Phosphoenolpyruvate + CO2 (R00345, EC 4.1.1.31). Catalysed by phosphoenolpyruvate carboxylase: A6A40_13150.
7. Oxaloacetate <=> (S)-Malate. Reaction R00342 (mdh), as in step 10 of reaction sequence 4.
8. (S)-Malate <=> L-Malyl-CoA. Reaction R01256. No gene is listed for this step.
9. L-Malyl-CoA <=> Glyoxylate. Reaction R00473. No gene is listed for this step.
10. Glyoxylate <=> Glycine. Reaction R00588. No gene is listed for this step.

[Reaction sequence 74]
1. L-Glutamine <=> Carbamoyl phosphate. 2 ATP + L-Glutamine + HCO3- + H2O <=> 2 ADP + Orthophosphate + L-Glutamate + Carbamoyl phosphate (R00575, EC 6.3.5.5). Catalysed by carbamoyl-phosphate synthase large subunit: A6A40_00540; carbamoyl-phosphate synthase small subunit: A6A40_03750.
2. Carbamoyl phosphate <=> N-Carbamoyl-L-aspartate. Carbamoyl phosphate + L-Aspartate <=> Orthophosphate + N-Carbamoyl-L-aspartate (R01397, EC 2.1.3.2). Catalysed by aspartate carbamoyltransferase catalytic subunit: pyrB (A6A40_05495).
3. N-Carbamoyl-L-aspartate <=> (S)-Dihydroorotate. (S)-Dihydroorotate + H2O <=> N-Carbamoyl-L-aspartate (R01993, EC 3.5.2.3). Catalysed by dihydroorotase: A6A40_05500, A6A40_08050.
4. (S)-Dihydroorotate <=> Orotate. (S)-Dihydroorotate + Quinone <=> Orotate + Hydroquinone (R01868, EC 1.3.5.2). Catalysed by dihydroorotate dehydrogenase: A6A40_10240.
5. Orotate + 5-Phospho-alpha-D-ribose 1-diphosphate <=> Orotidine 5'-phosphate. Orotidine 5'-phosphate + Diphosphate <=> Orotate + 5-Phospho-alpha-D-ribose 1-diphosphate (R01870, EC 2.4.2.10). Catalysed by orotate phosphoribosyltransferase: A6A40_02605.
6. Orotidine 5'-phosphate <=> UMP. Orotidine 5'-phosphate <=> UMP + CO2 (R00965, EC 4.1.1.23). Catalysed by orotidine-5'-phosphate decarboxylase: A6A40_10825.

[Reaction sequence 75 (genes listed for only part of it)]
1. L-Leucine <=> 4-Methyl-2-oxopentanoate. L-Leucine + 2-Oxoglutarate <=> 4-Methyl-2-oxopentanoate + L-Glutamate (R01090, EC 2.6.1.42). Catalysed by branched-chain amino acid aminotransferase: A6A40_11205, A6A40_19075, A6A40_28125.
2. 4-Methyl-2-oxopentanoate + Enzyme N6-(lipoyl)lysine => [Dihydrolipoyllysine-residue (2-methylpropanoyl)transferase] S-(3-methylbutanoyl)dihydrolipoyllysine. Reaction R07601 then R07602. No gene is listed for this step.
3. [Dihydrolipoyllysine-residue (2-methylpropanoyl)transferase] S-(3-methylbutanoyl)dihydrolipoyllysine <=> 3-Methylbutanoyl-CoA + Enzyme N6-(dihydrolipoyl)lysine. Reaction R04097. No gene is listed for this step.
4. Enzyme N6-(dihydrolipoyl)lysine <=> Enzyme N6-(lipoyl)lysine. Reaction R07618 (A6A40_10385), as in step 6 of reaction sequence 4.
5. From the product of step 3: 3-Methylbutanoyl-CoA <=> 3-Methylcrotonyl-CoA. 3-Methylbutanoyl-CoA + FAD <=> 3-Methylcrotonyl-CoA + FADH2 (R04095, EC 1.3.8.4, 1.3.8.7). Catalysed by acyl-CoA dehydrogenase: A6A40_14000, A6A40_20730; isovaleryl-CoA dehydrogenase: A6A40_19730.
6. 3-Methylcrotonyl-CoA <=> 3-Methylglutaconyl-CoA. ATP + 3-Methylcrotonyl-CoA + HCO3- <=> ADP + Orthophosphate + 3-Methylglutaconyl-CoA (R04138, EC 6.4.1.4). Catalysed by 3-methylcrotonyl-CoA carboxylase alpha subunit: A6A40_19755; 3-methylcrotonyl-CoA carboxylase beta subunit: A6A40_19745.
7. 3-Methylglutaconyl-CoA <=> (S)-3-Hydroxy-3-methylglutaryl-CoA. (S)-3-Hydroxy-3-methylglutaryl-CoA <=> 3-Methylglutaconyl-CoA + H2O (R02085, EC 4.2.1.18). Catalysed by methylglutaconyl-CoA hydratase: A6A40_19750.
8. (S)-3-Hydroxy-3-methylglutaryl-CoA <=> Acetoacetate. (S)-3-Hydroxy-3-methylglutaryl-CoA <=> Acetyl-CoA + Acetoacetate (R01360, EC 4.1.3.4). Catalysed by hydroxymethylglutaryl-CoA lyase: A6A40_19760.

[Reaction sequence 76]
1. UDP <=> dUDP. Reaction R02018 (A6A40_00695), as in step 7 of reaction sequence 66.
2. dUDP <=> dUTP. Reaction R02331 (A6A40_04170), as in step 8 of reaction sequence 66.
3. dUTP <=> dUMP. dUTP + H2O <=> dUMP + Diphosphate (R02100, EC 3.6.1.23). Catalysed by dUTP diphosphatase: A6A40_11745.
4. dUMP <=> dTMP. 5,10-Methylenetetrahydrofolate + dUMP + NADPH + H+ <=> Tetrahydrofolate + dTMP + NADP+ (R06613, EC 2.1.1.148). Catalysed by thymidylate synthase (FAD): A6A40_07740.
5. dTMP <=> dTDP. ATP + dTMP <=> ADP + dTDP (R02094, EC 2.7.4.9). Catalysed by dTMP kinase: A6A40_07275.
6. dTDP <=> dTTP. ATP + dTDP <=> ADP + dTTP (R02093, EC 2.7.4.6). Catalysed by nucleoside-diphosphate kinase: A6A40_04170.

[Reaction sequence 77 (genes listed for only part of it)]
1. L-Tryptophan <=> L-Formylkynurenine. L-Tryptophan + Oxygen <=> L-Formylkynurenine (R00678, EC 1.13.11.11). Catalysed by tryptophan 2,3-dioxygenase: kynA (A6A40_16820).
2. L-Formylkynurenine <=> L-Kynurenine. Reaction R01959. No gene is listed for this step.
3. L-Kynurenine <=> 3-Hydroxy-L-kynurenine. Reaction R01960. No gene is listed for this step.
4. 3-Hydroxy-L-kynurenine <=> 3-Hydroxyanthranilate. 3-Hydroxy-L-kynurenine + H2O <=> 3-Hydroxyanthranilate + L-Alanine (R02668, EC 3.7.1.3). Catalysed by kynureninase: kynU (A6A40_16825).
5. 3-Hydroxyanthranilate <=> 2-Amino-3-carboxymuconate semialdehyde. Reaction R02665. No gene is listed for this step.
6. 2-Amino-3-carboxymuconate semialdehyde <=> Quinolinate. Quinolinate + H2O <=> 2-Amino-3-carboxymuconate semialdehyde (R04293). Non-enzymatic.
7. Quinolinate <=> Nicotinate D-ribonucleotide. Reaction R03348 (A6A40_26840), as in step 3 of reaction sequence 20.
8. Nicotinate D-ribonucleotide <=> Deamino-NAD+. Reaction R03005 (A6A40_09545), as in step 4 of reaction sequence 20.
9. Deamino-NAD+ <=> NAD+. Reaction R00189 (nadE), as in step 5 of reaction sequence 20. Alternatively: Reaction R00257 (A6A40_28015), as in step 5 of reaction sequence 20.

[Reaction sequence 78 (genes listed for only part of it)]
1. Sulfur-carrier protein <=> Adenylyl-[sulfur-carrier protein]. Reaction R07459. No gene is listed for this step.
2. Adenylyl-[sulfur-carrier protein] <=> Thiocarboxy-[sulfur-carrier protein]. Reaction R07461. No gene is listed for this step.
3. New starting compound: Glycine <=> Iminoglycine. Glycine + Oxygen <=> Iminoglycine + Hydrogen peroxide (R07463, EC 1.4.3.19). Catalysed by glycine oxidase: thiO (A6A40_01275).
4. 1-Deoxy-D-xylulose 5-phosphate + Iminoglycine + Thiocarboxy-[sulfur-carrier protein] <=> 2-[(2R,5Z)-2-Carboxy-4-methylthiazol-5(2H)-ylidene]ethyl phosphate. 1-Deoxy-D-xylulose 5-phosphate + Iminoglycine + Thiocarboxy-[sulfur-carrier protein] <=> 2-[(2R,5Z)-2-Carboxy-4-methylthiazol-5(2H)-ylidene]ethyl phosphate + Sulfur-carrier protein + 2 H2O (R10247, EC 2.8.1.10). Catalysed by thiazole synthase: thiG (A6A40_01265).
5. 2-[(2R,5Z)-2-Carboxy-4-methylthiazol-5(2H)-ylidene]ethyl phosphate <=> 2-(2-Carboxy-4-methylthiazol-5-yl)ethyl phosphate. Reaction R09977. No gene is listed for this step.
6. New starting compound: Aminoimidazole ribotide <=> 4-Amino-2-methyl-5-(phosphooxymethyl)pyrimidine. Aminoimidazole ribotide + S-Adenosyl-L-methionine <=> 4-Amino-2-methyl-5-(phosphooxymethyl)pyrimidine + 5'-Deoxyadenosine + L-Methionine + Formate + CO (R03472, EC 4.1.99.17). Catalysed by phosphomethylpyrimidine synthase: A6A40_01585.
7. 4-Amino-2-methyl-5-(phosphooxymethyl)pyrimidine <=> 4-Amino-5-hydroxymethyl-2-methylpyrimidine diphosphate. ATP + 4-Amino-2-methyl-5-(phosphooxymethyl)pyrimidine <=> ADP + 4-Amino-5-hydroxymethyl-2-methylpyrimidine diphosphate (R04509, EC 2.7.4.7). Catalysed by hydroxymethylpyrimidine/phosphomethylpyrimidine kinase: thiD (A6A40_12975).
8. 4-Amino-5-hydroxymethyl-2-methylpyrimidine diphosphate + 2-(2-Carboxy-4-methylthiazol-5-yl)ethyl phosphate <=> Thiamin monophosphate. 4-Amino-5-hydroxymethyl-2-methylpyrimidine diphosphate + 2-(2-Carboxy-4-methylthiazol-5-yl)ethyl phosphate <=> Thiamin monophosphate + Diphosphate + CO2 (R10712, EC 2.5.1.3). Catalysed by thiamine-phosphate pyrophosphorylase: thiE (A6A40_03325), A6A40_21710.
9. Thiamin monophosphate <=> Thiamin diphosphate. ATP + Thiamin monophosphate <=> ADP + Thiamin diphosphate (R00617, EC 2.7.4.16). Catalysed by thiamine-monophosphate kinase: thiL (A6A40_03590).

[Reaction sequence 79 (genes listed for only part of it)]
1. GTP <=> Formamidopyrimidine nucleoside triphosphate. Reaction R00428 (folE), as in step 1 of reaction sequence 60.
2. Formamidopyrimidine nucleoside triphosphate <=> 2,5-Diaminopyrimidine nucleoside triphosphate. Reaction R05046 (folE), as in step 2 of reaction sequence 60.
3. 2,5-Diaminopyrimidine nucleoside triphosphate <=> 2,5-Diamino-6-(5'-triphosphoryl-3',4'-trihydroxy-2'-oxopentyl)-amino-4-oxopyrimidine. Reaction R05048 (folE), as in step 3 of reaction sequence 60.
4. 2,5-Diamino-6-(5'-triphosphoryl-3',4'-trihydroxy-2'-oxopentyl)-amino-4-oxopyrimidine <=> 7,8-Dihydroneopterin 3'-triphosphate. Reaction R04639 (folE), as in step 4 of reaction sequence 60.
5. 7,8-Dihydroneopterin 3'-triphosphate <=> 6-Carboxy-5,6,7,8-tetrahydropterin. Reaction R09959. No gene is listed for this step.
6. 6-Carboxy-5,6,7,8-tetrahydropterin <=> 7-Carboxy-7-carbaguanine. Reaction R10002. No gene is listed for this step.
7. 7-Carboxy-7-carbaguanine <=> 7-Cyano-7-carbaguanine. 2 ATP + Ammonia + 7-Carboxy-7-carbaguanine <=> 2 AMP + 2 Diphosphate + 7-Cyano-7-carbaguanine (R09978, EC 6.3.4.20). Catalysed by 7-cyano-7-deazaguanine synthase: queC (A6A40_01995).
8. 7-Cyano-7-carbaguanine <=> 7-Aminomethyl-7-carbaguanine. 7-Aminomethyl-7-carbaguanine + 2 NADP+ <=> 7-Cyano-7-carbaguanine + 2 NADPH + 2 H+ (R07605, EC 1.7.1.13). Catalysed by 7-cyano-7-deazaguanine reductase: A6A40_08365.

[Reaction sequence 80]
1. 3-Dehydroshikimate <=> 3,4-Dihydroxybenzoate. 3-Dehydroshikimate <=> 3,4-Dihydroxybenzoate + H2O (R01627, EC 4.2.1.118). Catalysed by 3-dehydroshikimate dehydratase: A6A40_15765; 3-dehydroshikimate dehydratase: A6A40_19085.
2. 3,4-Dihydroxybenzoate <=> (3,4-Dihydroxybenzoyl)adenylate. ATP + 3,4-Dihydroxybenzoate <=> Diphosphate + (3,4-Dihydroxybenzoyl)adenylate (R12576, EC 6.2.1.62). Catalysed by 3,4-dihydroxybenzoate---[aryl-carrier protein] ligase: A6A40_15755.
3. (3,4-Dihydroxybenzoyl)adenylate <=> 3,4-Dihydroxybenzoyl-[aryl-carrier protein]. (3,4-Dihydroxybenzoyl)adenylate + Aryl-carrier protein <=> AMP + 3,4-Dihydroxybenzoyl-[aryl-carrier protein] (R12577, EC 6.2.1.62). Catalysed by 3,4-dihydroxybenzoate---[aryl-carrier protein] ligase: A6A40_15755.
4. New starting compound: Spermidine + Citrate <=> N-Citryl-spermidine. Spermidine + Citrate + ATP <=> N-Citryl-spermidine + AMP + Diphosphate (R12596, EC 6.3.2.-). Catalysed by spermidine-citrate ligase: A6A40_15745.
5. N-Citryl-spermidine <=> N8,N'8-Citryl-bis(spermidine). N-Citryl-spermidine + Spermidine + ATP <=> N8,N'8-Citryl-bis(spermidine) + AMP + Diphosphate (R12598, EC 6.3.2.-). Catalysed by 3,4-dihydroxybenzoyl-citryl-spermidine/N-citryl-spermidine--spermidine ligase: A6A40_15750.
6. N8,N'8-Citryl-bis(spermidine) <=> N1-(3,4-Dihydroxybenzoyl)-N8,N'8-citryl-bis(spermidine). N8,N'8-Citryl-bis(spermidine) + 3,4-Dihydroxybenzoyl-[aryl-carrier protein] <=> N1-(3,4-Dihydroxybenzoyl)-N8,N'8-citryl-bis(spermidine) + Aryl-carrier protein (R12600). Catalysed by petrobactin synthase: A6A40_15760.
7. From the product of step 4: N-Citryl-spermidine + 3,4-Dihydroxybenzoyl-[aryl-carrier protein] <=> N1-(3,4-Dihydroxybenzoyl)-N8-citryl spermidine. N-Citryl-spermidine + 3,4-Dihydroxybenzoyl-[aryl-carrier protein] <=> N1-(3,4-Dihydroxybenzoyl)-N8-citryl spermidine + Aryl-carrier protein (R12597). Catalysed by petrobactin synthase: A6A40_15760.
8. N1-(3,4-Dihydroxybenzoyl)-N8-citryl spermidine <=> N1-(3,4-Dihydroxybenzoyl)-N8,N'8-citryl-bis(spermidine). N1-(3,4-Dihydroxybenzoyl)-N8-citryl spermidine + Spermidine + ATP <=> N1-(3,4-Dihydroxybenzoyl)-N8,N'8-citryl-bis(spermidine) + AMP + Diphosphate (R12599, EC 6.3.2.-). Catalysed by 3,4-dihydroxybenzoyl-citryl-spermidine/N-citryl-spermidine--spermidine ligase: A6A40_15750.
9. N1-(3,4-Dihydroxybenzoyl)-N8,N'8-citryl-bis(spermidine) <=> Petrobactin. N1-(3,4-Dihydroxybenzoyl)-N8,N'8-citryl-bis(spermidine) + 3,4-Dihydroxybenzoyl-[aryl-carrier protein] <=> Petrobactin + Aryl-carrier protein (R12601). Catalysed by petrobactin synthase: A6A40_15760.

[Reaction sequence 81 (genes listed for only part of it)]
1. D-Erythrose 4-phosphate <=> 4-Phospho-D-erythronate. Reaction R01825. No gene is listed for this step.
2. 4-Phospho-D-erythronate <=> 2-Oxo-3-hydroxy-4-phosphobutanoate. Reaction R04210. No gene is listed for this step.
3. 2-Oxo-3-hydroxy-4-phosphobutanoate <=> O-Phospho-4-hydroxy-L-threonine. O-Phospho-4-hydroxy-L-threonine + 2-Oxoglutarate <=> 2-Oxo-3-hydroxy-4-phosphobutanoate + L-Glutamate (R05085, EC 2.6.1.52). Catalysed by phosphoserine aminotransferase: A6A40_29635.
4. O-Phospho-4-hydroxy-L-threonine <=> 2-Amino-3-oxo-4-phosphonooxybutyrate. O-Phospho-4-hydroxy-L-threonine + NAD+ <=> 2-Amino-3-oxo-4-phosphonooxybutyrate + NADH + H+ (R05681, EC 1.1.1.262). Catalysed by 4-hydroxythreonine-4-phosphate dehydrogenase: A6A40_06445.
5. 2-Amino-3-oxo-4-phosphonooxybutyrate <=> 3-Amino-2-oxopropyl phosphate. 2-Amino-3-oxo-4-phosphonooxybutyrate <=> 3-Amino-2-oxopropyl phosphate + CO2 (R07406, EC 1.1.1.262). Catalysed by 4-hydroxythreonine-4-phosphate dehydrogenase: A6A40_06445.
6. 3-Amino-2-oxopropyl phosphate <=> Pyridoxine phosphate. 3-Amino-2-oxopropyl phosphate + 1-Deoxy-D-xylulose 5-phosphate <=> Pyridoxine phosphate + Orthophosphate + 2 H2O (R05838, EC 2.6.99.2). Catalysed by pyridoxine 5-phosphate synthase: A6A40_06425.
7. Pyridoxine phosphate <=> Pyridoxal phosphate. Pyridoxine phosphate + Oxygen <=> Hydrogen peroxide + Pyridoxal phosphate (R00278, EC 1.4.3.5). Catalysed by pyridoxamine 5'-phosphate oxidase: pdxH (A6A40_03485).

[Reaction sequence 82 (genes listed for only part of it)]
1. Xanthine <=> Urate. Reaction R02103 (A6A40_16365, A6A40_16360, xdhA, xdhB, A6A40_16355), as in step 7 of reaction sequence 24.
2. Urate <=> 5-Hydroxyisourate. Urate + NADH + H+ + Oxygen <=> 5-Hydroxyisourate + NAD+ + H2O (R09514, EC 1.14.13.113). Catalysed by FAD-dependent urate hydroxylase: A6A40_18795.
3. 5-Hydroxyisourate <=> 5-Hydroxy-2-oxo-4-ureido-2,5-dihydro-1H-imidazole-5-carboxylate. 5-Hydroxyisourate + H2O <=> 5-Hydroxy-2-oxo-4-ureido-2,5-dihydro-1H-imidazole-5-carboxylate (R06601, EC 3.5.2.17). Catalysed by 5-hydroxyisourate hydrolase: A6A40_16710, uraH (A6A40_21615).
4. 5-Hydroxy-2-oxo-4-ureido-2,5-dihydro-1H-imidazole-5-carboxylate <=> (S)-Allantoin. 5-Hydroxy-2-oxo-4-ureido-2,5-dihydro-1H-imidazole-5-carboxylate <=> (S)-Allantoin + CO2 (R06604, EC 4.1.1.97). Catalysed by 2-oxo-4-hydroxy-4-carboxy-5-ureidoimidazoline decarboxylase: uraD (A6A40_21625).
5. (S)-Allantoin <=> Allantoate. (S)-Allantoin + H2O <=> Allantoate (R02425, EC 3.5.2.5). Catalysed by allantoinase: puuE (A6A40_21620).
6. Allantoate <=> Urea. Reaction R02422. No gene is listed for this step.

[Reaction sequence 83 (genes listed for only part of it)]
1. D-Glucose 1-phosphate <=> CDP-glucose. CTP + D-Glucose 1-phosphate <=> Diphosphate + CDP-glucose (R00956, EC 2.7.7.33). Catalysed by glucose-1-phosphate cytidylyltransferase: rfbF (A6A40_23450).
2. CDP-glucose <=> CDP-4-dehydro-6-deoxy-D-glucose. CDP-glucose <=> CDP-4-dehydro-6-deoxy-D-glucose + H2O (R02426, EC 4.2.1.45). Catalysed by CDP-glucose 4,6-dehydratase: rfbG (A6A40_23455).
3. CDP-4-dehydro-6-deoxy-D-glucose <=> CDP-4-dehydro-3,6-dideoxy-D-glucose. CDP-4-dehydro-3,6-dideoxy-D-glucose + NAD+ + H2O <=> CDP-4-dehydro-6-deoxy-D-glucose + NADH + H+ (R03391, EC 1.17.1.1). Catalysed by CDP-4-dehydro-6-deoxyglucose reductase, E1: A6A40_23460. Alternatively: CDP-4-dehydro-3,6-dideoxy-D-glucose + NADP+ + H2O <=> CDP-4-dehydro-6-deoxy-D-glucose + NADPH + H+ (R03392, EC 1.17.1.1). Catalysed by CDP-4-dehydro-6-deoxyglucose reductase, E1: A6A40_23460.
4. CDP-4-dehydro-3,6-dideoxy-D-glucose <=> CDP-3,6-dideoxy-D-glucose. Reaction R04265. No gene is listed for this step.
5. CDP-3,6-dideoxy-D-glucose <=> CDP-3,6-dideoxy-D-mannose (R04266, EC 5.1.3.10). Catalysed by CDP-paratose 2-epimerase: A6A40_23470.

[Reaction sequence 84 (genes listed for only part of it)]
1. Oxaloacetate + Propanoyl-CoA <=> 2-Methylcitrate. Reaction R00931. No gene is listed for this step.
2. 2-Methylcitrate <=> 2-Methyl-trans-aconitate. Reaction R11263. No gene is listed for this step.
3. 2-Methyl-trans-aconitate <=> (Z)-But-2-ene-1,2,3-tricarboxylate. Reaction R11264. No gene is listed for this step.
4. (Z)-But-2-ene-1,2,3-tricarboxylate <=> (2S,3R)-3-Hydroxybutane-1,2,3-tricarboxylate. (2S,3R)-3-Hydroxybutane-1,2,3-tricarboxylate <=> (Z)-But-2-ene-1,2,3-tricarboxylate + H2O (R04425, EC 4.2.1.99). Catalysed by aconitate hydratase 2 / 2-methylisocitrate dehydratase: acnB; aconitate hydratase A / 2-methylisocitrate dehydratase: acnA.
5. (2S,3R)-3-Hydroxybutane-1,2,3-tricarboxylate <=> Succinate. (2S,3R)-3-Hydroxybutane-1,2,3-tricarboxylate <=> Pyruvate + Succinate (R00409, EC 4.1.3.30). Catalysed by isocitrate/methylisocitrate lyase: A6A40_25510.
6. Succinate <=> Fumarate. Reaction R02164 (A6A40_11220, A6A40_11215, sdhC, sdhD), as in step 8 of reaction sequence 4.
7. Fumarate <=> (S)-Malate. Reaction R01082 (A6A40_19805, fumC), as in step 9 of reaction sequence 4.
8. (S)-Malate <=> Oxaloacetate. Reaction R00342 (mdh), as in step 10 of reaction sequence 4.

[Reaction sequence 85 (genes listed for only part of it)]
1. L-Glutamate <=> 4-Aminobutanoate. Reaction R00261. No gene is listed for this step.
2. 4-Aminobutanoate <=> Succinate semialdehyde. 4-Aminobutanoate + 2-Oxoglutarate <=> Succinate semialdehyde + L-Glutamate (R01648, EC 2.6.1.19). Catalysed by 4-aminobutyrate aminotransferase / (S)-3-amino-2-methylpropionate transaminase / 5-aminovalerate transaminase: gabT (A6A40_27800). Alternatively: 4-Aminobutanoate + Pyruvate <=> Succinate semialdehyde + L-Alanine (R10178, EC 2.6.1.96). Catalysed by 4-aminobutyrate---pyruvate transaminase: A6A40_11375.
3. Succinate semialdehyde <=> Succinate. Succinate semialdehyde + NAD+ + H2O <=> Succinate + NADH + H+ (R00713, EC 1.2.1.16). Catalysed by succinate-semialdehyde dehydrogenase / glutarate-semialdehyde dehydrogenase: A6A40_18615, A6A40_27805. Alternatively: Succinate semialdehyde + NADP+ + H2O <=> Succinate + NADPH + H+ (R00714, EC 1.2.1.16, 1.2.1.79). Catalysed by succinate-semialdehyde dehydrogenase / glutarate-semialdehyde dehydrogenase: A6A40_18615, A6A40_27805.

[Reaction sequence 86 (genes listed for only part of it)]
1. Sedoheptulose 7-phosphate <=> D-glycero-beta-D-manno-Heptose 7-phosphate (R05645, EC 5.3.1.28). Catalysed by D-sedoheptulose 7-phosphate isomerase: A6A40_23730.
2. D-glycero-beta-D-manno-Heptose 7-phosphate <=> D-glycero-beta-D-manno-Heptose 1,7-bisphosphate. ATP + D-glycero-beta-D-manno-Heptose 7-phosphate <=> ADP + D-glycero-beta-D-manno-Heptose 1,7-bisphosphate (R05646, EC 2.7.1.167). Catalysed by D-beta-D-heptose 7-phosphate kinase / D-beta-D-heptose 1-phosphate adenosyltransferase: A6A40_10405.
3. D-glycero-beta-D-manno-Heptose 1,7-bisphosphate <=> D-glycero-beta-D-manno-Heptose 1-phosphate. Reaction R05647. No gene is listed for this step.
4. D-glycero-beta-D-manno-Heptose 1-phosphate <=> ADP-D-glycero-beta-D-manno-heptose. ATP + D-glycero-beta-D-manno-Heptose 1-phosphate <=> Diphosphate + ADP-D-glycero-beta-D-manno-heptose (R05644, EC 2.7.7.70). Catalysed by D-beta-D-heptose 7-phosphate kinase / D-beta-D-heptose 1-phosphate adenosyltransferase: A6A40_10405.
5. ADP-D-glycero-beta-D-manno-heptose <=> ADP-L-glycero-beta-D-manno-heptose (R05176, EC 5.1.3.20). Catalysed by ADP-L-glycero-D-manno-heptose 6-epimerase: rfaD (A6A40_08955).

[Reaction sequence 87]
1. L-Valine <=> 3-Methyl-2-oxobutanoic acid. Reaction R01214 (A6A40_11205, A6A40_19075, A6A40_28125), as in step 5 of reaction sequence 6.

The pathway described above: Metabolic pathways - Azospirillum humicireducens
KEGG pathway ahu01100
